Cysteine and methionine metabolism in Planktothrix agardhii
Subsystem of Planktothrix_agardhii_NIVA-CYA_34_net_KBase_model (jackmeersman/ComputationalBiologyResearch), a genome-scale metabolic model of Planktothrix agardhii. It holds 17 reactions and 18 genes.
The model file names no subsystems; reactions are grouped by the subsystem or pathway that their identifiers have in BiGG, VMH, KEGG or MetaCyc, so a group may be only a fragment of its pathway.

reaction | equation | compartment | EC | gene rule | PMID
rxn00423_c0: acetyl CoA L serine O acetyltransferase | Acetyl-CoA + L-Serine => CoA + O-Acetyl-L-serine | cytosol_0 | 2.3.1.30 | kb|g.215695.CDS.4500 | -
rxn00649_c0: O3 acetyl L serine hydrogen sulfide 2 amino 2 carboxyethyltransferase | H2S + O-Acetyl-L-serine => Acetate + L-Cysteine | cytosol_0 | 2.5.1.47, 2.5.1.65 | ((kb|g.215695.CDS.3490)) or ((kb|g.215695.CDS.2440)) | -
rxn01303_c0: Acetyl-CoA:L-homoserine O-acetyltransferase | Acetyl-CoA + L-Homoserine => CoA + O-Acetyl-L-homoserine | cytosol_0 | 2.3.1.31 | kb|g.215695.CDS.2763 | -
rxn07449_c0: 3-sulfolactate bisulfite-lyase | 3-Sulfolactate <=> Pyruvate + Sulfite | cytosol_0 | 4.4.1.24 | kb|g.215695.CDS.1971 | -
rxn02229_c0: 3-Mercaptopyruvate:cyanide sulfurtransferase | Sulfite + Mercaptopyruvate <=> Pyruvate + H2S2O3 | cytosol_0 | 2.8.1.2 | kb|g.215695.CDS.440 | -
rxn00141_c0: S-Adenosyl-L-homocysteine hydrolase | H2O + S-Adenosyl-homocysteine <=> Homocysteine + Adenosine | cytosol_0 | 3.3.1.1 | kb|g.215695.CDS.324 | -
rxn00693_c0: 5-Methyltetrahydrofolate:L-homocysteine S-methyltransferase | Homocysteine + 5-Methyltetrahydrofolate <=> L-Methionine + Tetrahydrofolate | cytosol_0 | 2.1.1.13 | kb|g.215695.CDS.603 | -
rxn00126_c0: ATP L methionine S adenosyltransferase | H2O + ATP + L-Methionine => Phosphate + PPi + S-Adenosyl-L-methionine + H+ | cytosol_0 | 2.5.1.6 | kb|g.215695.CDS.335 | -
rxn00127_c0: S adenosyl L methionine carboxy lyase 5 deoxy 5 adenosyl3 aminopropylmethylsulfonium forming | S-Adenosyl-L-methionine + H+ => CO2 + S-Adenosylmethioninamine | cytosol_0 | 4.1.1.50 | kb|g.215695.CDS.5012 | -
rxn01406_c0: S-Adenosylmethioninamine:putrescine 3-aminopropyltransferase | Putrescine + S-Adenosylmethioninamine => H+ + 5-Methylthioadenosine + Spermidine | cytosol_0 | 2.5.1.16 | kb|g.215695.CDS.1273 | -
rxn01022_c0: S methyl 5 thioadenosine phosphate S methyl 5 thio alpha D ribosyl transferase | Phosphate + 5-Methylthioadenosine <=> Adenine + methylthioribose-1-phosphate | cytosol_0 | 2.4.2.28 | kb|g.215695.CDS.2799 | -
rxn03057_c0: 5-Methylthio-5-deoxy-D-ribose-1-phosphate ketol-isomerase | methylthioribose-1-phosphate <=> methylthioribulose-1-phosphate | cytosol_0 | 5.3.1.23 | kb|g.215695.CDS.2387 | -
rxn05104_c0: S-Methyl-5-thio-D-ribulose-1-phosphate hydro-lyase | methylthioribulose-1-phosphate => H2O + 2,3-diketo5-methylthio-1-phosphopentane | cytosol_0 | 4.2.1.109 | kb|g.215695.CDS.4403 | -
rxn05105_c0: 2 3 diketo 5 methylthiopentyl 1 phosphate keto enol isomerase | 2,3-diketo5-methylthio-1-phosphopentane <=> 2-Hydroxy-3-keto-5-methylthiopentenyl-1-phosphate | cytosol_0 | 3.1.3.77, 5.3.2.5 | kb|g.215695.CDS.4942 | -
rxn05106_c0: 2 hydroxy 5 methylthio 3 oxopent 1 enyl phosphate phosphohydrolase | H2O + 2-Hydroxy-3-keto-5-methylthiopentenyl-1-phosphate => Phosphate + 1,2-dihydroxy-3-keto-5-methylthiopentene | cytosol_0 | 3.1.3.77, 3.1.3.87 | kb|g.215695.CDS.1040 | -
rxn05092_c0: 1 2 dihydroxy 5 methylthiopent 1 en 3 one oxygen oxidoreductase formate forming | O2 + 1,2-dihydroxy-3-keto-5-methylthiopentene => Formate + 2 H+ + 4-methylthio 2-oxobutyrate | cytosol_0 | 1.13.11.54 | kb|g.215695.CDS.4027 | -
rxn06077_c0: L-methionine:oxidized-thioredoxin S-oxidoreductase | H2O + L-Methionine + trdox <=> L-Methionine S-oxide + trdrd | cytosol_0 | 1.8.4.13, 1.8.4.14 | kb|g.215695.CDS.1582 | -

Genes: kb|g.215695.CDS.4500, kb|g.215695.CDS.3490, kb|g.215695.CDS.2440, kb|g.215695.CDS.4403, kb|g.215695.CDS.2387, kb|g.215695.CDS.2799, kb|g.215695.CDS.335, kb|g.215695.CDS.440, kb|g.215695.CDS.1582, kb|g.215695.CDS.2763, kb|g.215695.CDS.1971, kb|g.215695.CDS.4027, kb|g.215695.CDS.603, kb|g.215695.CDS.1273, kb|g.215695.CDS.324, kb|g.215695.CDS.1040, kb|g.215695.CDS.5012, kb|g.215695.CDS.4942